Streptomycin biosynthesis - Pseudomonas putida S16
KEGG pathway ppt00521
Organism: Pseudomonas putida S16 (Prokaryotes > Bacteria > other Gammaproteobacteria > Pseudomonas)
Genes are placed on KEGG's reference pathway by orthology. The organism may not use every step.
Class: Metabolism > Biosynthesis of other secondary metabolites

Streptomycin is an aminocyclitol-aminoglycoside antibiotic produced by Streptomyces griseus. Streptomycin consists of aminocyclitol (streptidine), 6-deoxyhexose (streptose), and N-methyl-L-glucosamine moieties, which are formed by independent biosynthetic pathways. All of the moieties are derived from D-glucose. The streptidine moiety is synthesized via myo-inositol, which is then oxidized at C-1 and transaminated to give scyllo-inosamine. After phosphorylation, the compound is transamidinated by arginine. The same procedure is repeated at the C-3 position. The streptose moiety is made from D-glucose via a dTDP-glucose pathway. The exact biosynthetic route for the N-methyl-L-glucosamine moiety is unknown, though the biosynthetic gene cluster have been proposed.

## dTDP-L-Rha biosynthesis, Glc-1P => dTDP-L-Rha (module M00793, complete in this genome)
Step 1: D-Glucose 1-phosphate => dTDP-glucose. dTTP + D-Glucose 1-phosphate <=> Diphosphate + dTDP-glucose (R02328, EC 2.7.7.24). Catalysed by glucose-1-phosphate thymidylyltransferase: PPS_1423.
Step 2: dTDP-glucose => dTDP-4-oxo-6-deoxy-D-glucose. dTDP-glucose <=> dTDP-4-oxo-6-deoxy-D-glucose + H2O (R06513, EC 4.2.1.46). Catalysed by dTDP-glucose 4,6-dehydratase: PPS_1425.
Step 3: dTDP-4-oxo-6-deoxy-D-glucose <=> dTDP-4-dehydro-beta-L-rhamnose (R06514, EC 5.1.3.13). Catalysed by dTDP-4-dehydrorhamnose 3,5-epimerase: PPS_0258, PPS_1422.
Step 4: dTDP-4-dehydro-beta-L-rhamnose => dTDP-L-rhamnose. dTDP-L-rhamnose + NADP+ <=> dTDP-4-dehydro-beta-L-rhamnose + NADPH + H+ (R02777, EC 1.1.1.133). Catalysed by dTDP-4-dehydrorhamnose reductase: PPS_0497, PPS_1424.

## Further reactions
- D-Glucose 1-phosphate <=> D-Glucose 6-phosphate (R08639, EC 5.4.2.2). Catalysed by phosphoglucomutase: PPS_3073; phosphomannomutase / phosphoglucomutase: PPS_1418, PPS_5138.
- 1D-myo-Inositol 3-phosphate => myo-Inositol. 1D-myo-Inositol 3-phosphate + H2O <=> myo-Inositol + Orthophosphate (R01187, EC 3.1.3.25). Catalysed by myo-inositol-1(or 4)-monophosphatase: PPS_0904.
- D-Glucose => D-Glucose 6-phosphate. ATP + D-Glucose <=> ADP + D-Glucose 6-phosphate (R00299, EC 2.7.1.2). Catalysed by glucokinase: PPS_1040.

## Compounds on the reference map, across all species
D-Glucose; D-Glucose 6-phosphate; D-Glucose 1-phosphate; myo-Inositol; Streptomycin; dTDP-4-dehydro-beta-L-rhamnose; 2,4,6/3,5-Pentahydroxycyclohexanone; dTDP-glucose; Streptidine 6-phosphate; Streptomycin 6-phosphate; 1-Amino-1-deoxy-scyllo-inositol; Dihydrostreptomycin 6-phosphate; 1-Amino-1-deoxy-scyllo-inositol 4-phosphate; 1-Guanidino-1-deoxy-scyllo-inositol 4-phosphate; 1D-1-Guanidino-3-amino-1,3-dideoxy-scyllo-inositol; dTDP-L-rhamnose; dTDP-L-dihydrostreptose; 1D-myo-Inositol 3-phosphate; 1-Guanidino-1-deoxy-scyllo-inositol; 1D-1-Guanidino-1-deoxy-3-dehydro-scyllo-inositol; O-(1->4)-alpha-L-Dihydrostreptosyl-streptidine 6-phosphate; NDP-N-methyl-L-glucosamine; N1-Amidinostreptamine 6-phosphate; dTDP-4-oxo-6-deoxy-D-glucose

## Modules complete in this genome
- dTDP-L-Rha biosynthesis, Glc-1P => dTDP-L-Rha (M00793)

## Related pathways
- Polyketide sugar unit biosynthesis
